AGORA2 Staphylococcus aureus subsp aureus IS 122: Nucleotide interconversion
Organism: Staphylococcus aureus subsp aureus IS 122
67 reactions and 30 genes.

reaction | equation | compartment | EC | gene rule | PMID
2,3-Cyclic UMP 3-nucleotidohydrolase | 2,3-cyclic UMP(1-) + Water → 3-UMP(2-) + proton | cytosol | 3.1.4.16 | IS122_RS14465 or IS122_RS12310 | -
2,3-Cyclic CMP 3-nucleotidohydrolase | 2,3-Cyclic CMP + Water → 3-cmp + proton | cytosol | 3.1.4.16 | IS122_RS14465 or IS122_RS12310 | -
2,3-Cyclic AMP 3-nucleotidohydrolase | 2,3-Cyclic AMP + Water → 3-AMP(2-) + proton | cytosol | 3.1.4.16 | IS122_RS14465 or IS122_RS12310 | -
2,3-Cyclic GMP 3-nucleotidohydrolase | 2,3-Cyclic GMP + Water → 3-GMP + proton | cytosol | 3.1.4.16 | IS122_RS12310 or IS122_RS14465 | -
Adenylate Kinase | AMP + ATP ⇌ 2 ADP | cytosol | 2.7.4.3 | 904783.3.2116_17.peg | -
adenylate kinase (Inorganic triphosphate) | AMP + triphosphate(5-) ⇌ ADP + Diphosphate | cytosol | 2.7.4.3 | IS122_RS14900 | -
Adentylate Kinase (GTP) | AMP + GTP ⇌ ADP + GDP | cytosol | 2.7.4.10, 2.7.4.4 | 904783.3.2116_17.peg | -
Adenylate Cyclase | ATP → 3,5-cyclic AMP(1-) + Diphosphate | cytosol | 4.6.1.1 | IS122_RS16510 or IS122_RS16510 | -
ADPribose Diphosphatase | ADPribose + Water → AMP + 2 proton + alpha-D-Ribose 5-phosphate | cytosol | 3.6.1.13 | IS122_RS10720 | -
3, 5-Bisphosphate Nucleotidase | Water + adenosine 3,5-bismonophosphate(4-) → AMP + hydrogenphosphate | cytosol | 3.1.3.7, 3.1.3.97 | - | -
ATPcytidine 5-Phosphotransferase | ATP + Cytidine → ADP + CMP + proton | cytosol | 2.7.1.213, 2.7.1.48 | IS122_RS04560 | -
cytidine kinase (GTP) | Cytidine + GTP → CMP + GDP + proton | cytosol | 2.7.1.213, 2.7.1.48 | IS122_RS04560 | -
Cytidylate Kinase (CMP) | ATP + CMP ⇌ ADP + CDP | cytosol | 2.7.4.14, 2.7.4.25 | IS122_RS10835 | -
adenylate kinase (CTP) | AMP + CTP ⇌ ADP + CDP | cytosol | - | 904783.3.2116_17.peg | -
Nucleoside-Diphosphate Kinase (ATP:CDP) | ATP + CDP ⇌ ADP + CTP | cytosol | 2.7.4.6 | IS122_RS10875 | -
ribonucleoside-triphosphate reductase (CTP) | CTP + Reduced thioredoxin → dCTP + Water + Oxidized thioredoxin | cytosol | 1.17.4.2 | IS122_RS08955 | -
adenylate kinase (dCTP) | AMP + dCTP ⇌ ADP + dCDP | cytosol | - | 904783.3.2116_17.peg | -
Cytidylate Kinase (dCMP) | ATP + dCMP ⇌ ADP + dCDP | cytosol | 2.7.4.13, 2.7.4.14, 2.7.4.25 | IS122_RS10835 | -
Nucleoside-Diphosphate Kinase (ATP:dCDP) | ATP + dCDP ⇌ ADP + dCTP | cytosol | 2.7.4.6 | IS122_RS10875 | -
Ribonucleoside-Diphosphate Reductase (CDP) | CDP + Reduced thioredoxin → dCDP + Water + Oxidized thioredoxin | cytosol | 1.17.4.1 | IS122_RS09635 and IS122_RS09640 and IS122_RS09630 | -
Deoxyuridine Kinase (ATP:Deoxyuridine) | ATP + Deoxyuridine → ADP + dUMP + proton | cytosol | 2.7.1.145, 2.7.1.21 | IS122_RS16075 | -
Thymidylate Synthase | dUMP + 5,10-Methylenetetrahydrofolate → 7,8-Dihydrofolate + dTMP | cytosol | 2.1.1.45 | 904783.3.899_20.peg | -
DTMP Kinase | ATP + dTMP → ADP + dTDP | cytosol | 2.7.4.12, 2.7.4.13, 2.7.4.9 | IS122_RS11990 | -
adenylate kinase (dTTP) | AMP + dTTP ⇌ ADP + dTDP | cytosol | - | 904783.3.2116_17.peg | -
Nucleoside-Diphosphate Kinase (ATP:dTDP) | ATP + dTDP ⇌ ADP + dTTP | cytosol | 2.7.4.6 | IS122_RS10875 | -
Deoxyuridine Phosphorylase | Deoxyuridine + hydrogenphosphate ⇌ 2-Deoxy-D-ribose 1-phosphate + uracil | cytosol | 2.4.2.1, 2.4.2.2, 2.4.2.3, 2.4.2.4 | (IS122_RS14420 or IS122_RS15980) or IS122_RS15990 | -
Inosine hydrolase | Water + Inosine → Hypoxanthine + D-ribose | cytosol | 3.2.2.8 | IS122_RS11300 | -
Nucleoside-Diphosphate Kinase (ATP:GDP) | ATP + GDP ⇌ ADP + GTP | cytosol | 2.7.4.6 | IS122_RS10875 | -
Nucleoside-Diphosphate Kinase (ATP:UDP) | ATP + UDP ⇌ ADP + UTP | cytosol | 2.7.4.6 | 904783.3.1301_16.peg | -
CTP Synthase (NH3) | ATP + Ammonium + UTP → ADP + CTP + 2 proton + hydrogenphosphate | cytosol | 6.3.4.2 | IS122_RS16035 | -
UTPcytidine 5-phosphotransferase | Cytidine + UTP → CMP + proton + UDP | cytosol | 2.7.1.48 | IS122_RS04560 | -
ribonucleoside-triphosphate reductase (UTP) | Reduced thioredoxin + UTP → dUTP + Water + Oxidized thioredoxin | cytosol | 1.17.4.2 | IS122_RS08955 | -
adenylate kinase (dUTP) | AMP + dUTP ⇌ ADP + dUDP | cytosol | - | 904783.3.2116_17.peg | -
Nucleoside-Diphosphate Kinase (ATP:dUDP) | ATP + dUDP ⇌ ADP + dUTP | cytosol | 2.7.4.6 | IS122_RS10875 | -
Uridine triphosphate:AMP phosphotransferase | AMP + UTP ⇌ ADP + UDP | cytosol | 2.7.4.10 | 904783.3.2116_17.peg | -
5-Nucleotidase (AMP) | AMP + Water → Adenosine + hydrogenphosphate | cytosol | 3.1.3.5 | IS122_RS13360 | -
Purine-Nucleoside Phosphorylase (Adenosine) | Adenosine + hydrogenphosphate ⇌ Adenine + alpha-D-Ribose 1-phosphate | cytosol | 2.4.2.1 | IS122_RS14420 or IS122_RS15980 | -
Purine-Nucleoside Phosphorylase (Xanthosine) | hydrogenphosphate + xanthosine ⇌ alpha-D-Ribose 1-phosphate + Xanthine | cytosol | 2.4.2.-, 2.4.2.1 | IS122_RS14420 or IS122_RS15980 | -
Ribonucleoside-Diphosphate Reductase (ADP) | ADP + Reduced thioredoxin → dADP + Water + Oxidized thioredoxin | cytosol | 1.17.4.1 | IS122_RS09635 and IS122_RS09640 and IS122_RS09630 | -
adenylate kinase (dATP) | AMP + dATP ⇌ ADP + dADP | cytosol | - | 904783.3.2116_17.peg | -
guanylate kinase (GMPdATP) | dATP + GMP ⇌ dADP + GDP | cytosol | 2.7.4.8 | IS122_RS15580 | -
Nucleoside-Diphosphate Kinase (ATP:dADP) | ATP + dADP ⇌ ADP + dATP | cytosol | 2.7.4.6 | IS122_RS10875 | -
ATP:AMP Phosphotransferase Ec:2.7.4.11 | ATP + dAMP(2-) ⇌ ADP + dADP | cytosol | 2.7.4.11 | IS122_RS14900 | -
Ribonucleoside-Diphosphate Reductase (GDP) | GDP + Reduced thioredoxin → dGDP + Water + Oxidized thioredoxin | cytosol | 1.17.4.1 | IS122_RS09630 and IS122_RS09635 and IS122_RS09640 | -
adenylate kinase (dGTP) | AMP + dGTP ⇌ ADP + dGDP | cytosol | - | 904783.3.2116_17.peg | -
Deoxyguanylate Kinase (dGMP:ATP) | ATP + dGMP ⇌ ADP + dGDP | cytosol | 2.7.4.12, 2.7.4.13, 2.7.4.8 | IS122_RS15580 | -
Nucleoside-Diphosphate Kinase (ATP:dGDP) | ATP + dGDP ⇌ ADP + dGTP | cytosol | 2.7.4.6 | IS122_RS10875 | -
Ribonucleoside-Diphosphate Reductase (UDP) | Reduced thioredoxin + UDP → dUDP + Water + Oxidized thioredoxin | cytosol | 1.17.4.1 | IS122_RS09635 and IS122_RS09640 and IS122_RS09630 | -
ribonucleoside-triphosphate reductase (ATP) | ATP + Reduced thioredoxin → dATP + Water + Oxidized thioredoxin | cytosol | 1.17.4.2 | IS122_RS08955 | -
ribonucleoside-triphosphate reductase (GTP) | GTP + Reduced thioredoxin → dGTP + Water + Oxidized thioredoxin | cytosol | 1.17.4.2 | IS122_RS08955 | -
Thymidine Kinase (ATP:Thymidine) | ATP + Thymidine → ADP + dTMP + proton | cytosol | 2.7.1.145, 2.7.1.21 | IS122_RS16075 | -
uridylate kinase (UMP) | ATP + UMP → ADP + UDP | cytosol | 2.7.4.22 | - | -
Adenylosuccinate Synthase | L-aspartate + GTP + IMP → N6-(1,2-Dicarboxyethyl)-AMP + GDP + 2 proton + hydrogenphosphate | cytosol | 6.3.4.4 | 904783.3.1096.peg | -
ITPcytidine 5-phosphotransferase | Cytidine + ITP(3-) → CMP + proton + IDP(3-) | cytosol | 2.7.4.14 | IS122_RS10835 | -
Nucleoside-Diphosphate Kinase (ATP:IDP) | ATP + IDP(3-) ⇌ ADP + ITP(3-) | cytosol | 2.7.4.6 | IS122_RS10875 | -
Deoxyadenosine Kinase | ATP + 2-deoxyadenosine → ADP + dAMP(2-) + proton | cytosol | 2.7.1.145, 2.7.1.74, 2.7.1.76 | (IS122_RS15720 or IS122_RS15715) and (IS122_RS15720 or IS122_RS15715) | -
5-Nucleotidase (dAMP) | dAMP(2-) + Water → 2-deoxyadenosine + hydrogenphosphate | cytosol | 3.1.3.5, 3.1.3.89 | IS122_RS13360 | -
Guanylate Kinase (GMP:ATP) | ATP + GMP ⇌ ADP + GDP | cytosol | 2.7.4.8 | IS122_RS15580 | -
GMP Reductase | GMP + 2 proton + Nicotinamide adenine dinucleotide phosphate - reduced → IMP + Nicotinamide adenine dinucleotide phosphate + Ammonium | cytosol | 1.7.1.7 | 904783.3.1328.peg | -
IMP Dehydrogenase | Water + IMP + Nicotinamide adenine dinucleotide → proton + Nicotinamide adenine dinucleotide - reduced + Xanthosine 5-phosphate | cytosol | 1.1.1.205 | 904783.3.378_21.peg | -
GMP Synthase | ATP + L-glutamine + Water + Xanthosine 5-phosphate → AMP + L-glutamate + GMP + 2 proton + Diphosphate | cytosol | 6.3.5.2 | 904783.3.379_17.peg | -
5-Nucleotidase (GMP) | GMP + Water → Guanosine + hydrogenphosphate | cytosol | 3.1.3.5 | IS122_RS13360 | -
Guanosine ribohydrolase | Guanosine + Water → Guanine + D-ribose | cytosol | 3.2.2.1 | IS122_RS11300 | -
5-Nucleotidase (XMP) | Water + Xanthosine 5-phosphate → hydrogenphosphate + xanthosine | cytosol | 3.1.3.5 | IS122_RS13360 | -
Xanthosine hydrolase | Water + xanthosine → D-ribose + Xanthine | cytosol | 3.2.2.8 | IS122_RS11300 | -
5-Nucleotidase (dGMP) | dGMP + Water → Deoxyguanosine + hydrogenphosphate | cytosol | 3.1.3.5, 3.1.3.89 | IS122_RS13360 | -
ATP:Deoxyguanosine 5-Phosphotransferase | ATP + Deoxyguanosine → ADP + dGMP + proton | cytosol | 2.7.1.113 | (IS122_RS15715 or IS122_RS15720) and (IS122_RS15720 or IS122_RS15715) | -